One subsystem of Lactobacillus johnsonii pf01 (Tjmoutinho/Lactobacillus), a genome-scale metabolic model of Lactobacillus johnsonii pf01: 9 reactions and 8 genes.
The model file names no subsystems; reactions are grouped by the subsystem or pathway that their identifiers have in BiGG, VMH, KEGG or MetaCyc, so a group may be only a fragment of its pathway.

1. Succinate-semialdehyde:NADP+ oxidoreductase, EC 1.2.1.16, 1.2.1.79
   H2O + NADP + 4-Oxobutanoate → NADPH + Succinate + 2 H+  (cytosol)
   Genes: 1037411_._3_._peg_._1233

2. N-Acetyl-L-aspartate amidohydrolase, EC 3.5.1.15
   H2O + N-Acetyl-L-aspartate ⇌ Acetate + L-Aspartate  (cytosol)
   Genes: 1037411_._3_._peg_._583

3. L-aspartate:L-glutamine amido-ligase (AMP-forming), EC 6.3.5.4
   H2O + ATP + L-Aspartate + L-Glutamine → PPi + AMP + L-Glutamate + 2 H+ + L-Asparagine  (cytosol)
   Genes: 1037411_._3_._peg_._1651

4. L-Glutamate:ammonia ligase (ADP-forming), EC 6.3.1.2
   ATP + NH3 + L-Glutamate → ADP + Phosphate + L-Glutamine + H+  (cytosol)
   Genes: 1037411_._3_._peg_._1064

5. L-Glutamine amidohydrolase, EC 3.5.1.2, 3.5.1.38, 6.3.5.4
   H2O + L-Glutamine → NH3 + L-Glutamate  (cytosol)
   Genes: 1037411_._3_._peg_._216

6. L-Aspartate:2-oxoglutarate aminotransferase, EC 2.6.1.1
   2-Oxoglutarate + L-Aspartate ⇌ L-Glutamate + Oxaloacetate  (cytosol)
   Genes: 1037411_._3_._peg_._946

7. L-Aspartate:ammonia ligase (AMP-forming), EC 6.3.1.1, 6.3.5.4
   ATP + NH3 + L-Aspartate → PPi + AMP + 2 H+ + L-Asparagine  (cytosol)
   Genes: 1037411_._3_._peg_._1396

8. Succinate-semialdehyde:NAD+ oxidoreductase, EC 1.2.1.16, 1.2.1.24
   H2O + NAD + 4-Oxobutanoate → NADH + Succinate + 2 H+  (cytosol)
   Genes: 1037411_._3_._peg_._1233

9. Carbon-dioxide:ammonia ligase (ADP-forming,carbamate-phosphorylating), EC 6.3.4.16, 6.3.4.16-
   H2O + 2 ATP + CO2 + NH3 ⇌ 2 ADP + Phosphate + 3 H+ + Carbamoylphosphate  (cytosol)
   Genes: 1037411_._3_._peg_._1750

Subsystem: Alanine, aspartate and glutamate metabolism